Transport in Saccharomyces cerevisiae S288C (part 22 of 40)
Subsystem of modelSCE_BGL (edkerk/pcSecYeastSpecies), a genome-scale metabolic model of Saccharomyces cerevisiae S288C. It holds 9744 reactions and 290 genes.
The model file names no subsystems; reactions are grouped by the subsystem or pathway that their identifiers have in BiGG, VMH, KEGG or MetaCyc, so a group may be only a fragment of its pathway.

5303. r_0265_1_complex_formation
   YHL003C_folding [endoplasmic reticulum membrane] + YMR298W_folding [endoplasmic reticulum membrane] -> r_0265_1_complex [cytoplasm]

5304. r_0266_1_complex_formation
   YHL003C_folding [endoplasmic reticulum membrane] + YMR298W_folding [endoplasmic reticulum membrane] -> r_0266_1_complex [cytoplasm]

5305. YHL016C Signal peptidase
   H2O [cytoplasm] + YHL016C_translocate_3 [cytoplasm] -> YHL016C [endoplasmic reticulum] + YHL016C_sp [endoplasmic reticulum]

5306. YHL016C_export sp to cytosol
   YHL016C_sp [endoplasmic reticulum] -> YHL016C_sp [cytoplasm]

5307. YHL016C_Survaliancecplx formation of misfoled protein_Yos9p_Hrd1p_Hrd3p
   8 Ubiquitin_for_Transfer [cytoplasm] + YHL016C_misf_G5 [endoplasmic reticulum] -> 8 Ubiquitin [cytoplasm] + YHL016C_misf_G6 [cytoplasm]

5308. YHL016C_COPII_common_ERGLA_Sec12p_Sar1p_Sec23p_Sec24p_Erv29p COPII formation
   YHL016C_COP_coated [endoplasmic reticulum] -> YHL016C_COP_coated [cytoplasm]

5309. YHL016C_COPII_common_ERGLA_Ypt1p_Uso1p_bug1p_Bet3p_Bet5p_Trs20p_Trs23p_Trs31p_Trs33p COPII fusion
   H2O [cytoplasm] + GTP [cytoplasm] + YHL016C_COP_coated [cytoplasm] -> H+ [cytoplasm] + phosphate [cytoplasm] + GDP [cytoplasm] + YHL016C [Golgi]

5310. YHL016C mature LDSV Arf1p Sec3p Sec5p Sec6p Sec8p Sec10p Sec15p Exo70p Exo84p Sec4p Chc1p Clc1p
   H2O [cytoplasm] + GTP [cytoplasm] + YHL016C_mature [Golgi] -> H+ [cytoplasm] + phosphate [cytoplasm] + GDP [cytoplasm] + YHL016C_folding [cell envelope]

5311. r_1260_2_fwd_complex_formation
   YHL016C_folding [cell envelope] -> r_1260_2_fwd_complex [cytoplasm]

5312. r_1260_2_rvs_complex_formation
   YHL016C_folding [cell envelope] -> r_1260_2_rvs_complex [cytoplasm]

5313. r_1273_fwd_complex_formation
   YHL016C_folding [cell envelope] -> r_1273_fwd_complex [cytoplasm]

5314. r_1273_rvs_complex_formation
   YHL016C_folding [cell envelope] -> r_1273_rvs_complex [cytoplasm]

5315. Importing YHL018W into m
   YHL018W_peptide [cytoplasm] -> YHL018W_peptide [mitochondrion]

5316. export YHL018W subunit from m
   YHL018W_subunit [mitochondrion] -> YHL018W_subunit [cytoplasm]

5317. YHL036W_Post_translation_PSTA_sec_BIP_NEFS_complex
   14 H2O [cytoplasm] + 14 ATP [cytoplasm] + YHL036W_translocate_3 [cytoplasm] -> 14 H+ [cytoplasm] + 14 phosphate [cytoplasm] + 14 ADP [cytoplasm] + YHL036W [endoplasmic reticulum]

5318. YHL036W_Survaliancecplx formation of misfoled protein_Yos9p_Hrd1p_Hrd3p
   8 Ubiquitin_for_Transfer [cytoplasm] + YHL036W_misf_G5 [endoplasmic reticulum] -> 8 Ubiquitin [cytoplasm] + YHL036W_misf_G6 [cytoplasm]

5319. YHL036W_COPII_common_ERGLA_Sec12p_Sar1p_Sec23p_Sec24p_Erv29p COPII formation
   YHL036W_COP_coated [endoplasmic reticulum] -> YHL036W_COP_coated [cytoplasm]

5320. YHL036W_COPII_common_ERGLA_Ypt1p_Uso1p_bug1p_Bet3p_Bet5p_Trs20p_Trs23p_Trs31p_Trs33p COPII fusion
   H2O [cytoplasm] + GTP [cytoplasm] + YHL036W_COP_coated [cytoplasm] -> H+ [cytoplasm] + phosphate [cytoplasm] + GDP [cytoplasm] + YHL036W [Golgi]

5321. YHL036W mature LDSV Arf1p Sec3p Sec5p Sec6p Sec8p Sec10p Sec15p Exo70p Exo84p Sec4p Chc1p Clc1p
   H2O [cytoplasm] + GTP [cytoplasm] + YHL036W_mature [Golgi] -> H+ [cytoplasm] + phosphate [cytoplasm] + GDP [cytoplasm] + YHL036W_folding [cell envelope]

5322. r_1214_6_fwd_complex_formation
   YHL036W_folding [cell envelope] -> r_1214_6_fwd_complex [cytoplasm]

5323. r_1214_6_rvs_complex_formation
   YHL036W_folding [cell envelope] -> r_1214_6_rvs_complex [cytoplasm]

5324. Importing YHR001W_A into m
   YHR001W_A_peptide [cytoplasm] -> YHR001W_A_peptide [mitochondrion]

5325. export YHR001W_A subunit from m
   YHR001W_A_subunit [mitochondrion] -> YHR001W_A_subunit [cytoplasm]

5326. Importing YHR002W into m
   YHR002W_peptide [cytoplasm] -> YHR002W_peptide [mitochondrion]

5327. export YHR002W subunit from m
   YHR002W_subunit [mitochondrion] -> YHR002W_subunit [cytoplasm]

5328. YHR007C_Post_translation_PSTA_sec_BIP_NEFS_complex
   13 H2O [cytoplasm] + 13 ATP [cytoplasm] + YHR007C_translocate_3 [cytoplasm] -> 13 H+ [cytoplasm] + 13 phosphate [cytoplasm] + 13 ADP [cytoplasm] + YHR007C [endoplasmic reticulum]

5329. YHR007C_Survaliancecplx formation of misfoled protein_Yos9p_Hrd1p_Hrd3p
   8 Ubiquitin_for_Transfer [cytoplasm] + YHR007C_misf_G5 [endoplasmic reticulum] -> 8 Ubiquitin [cytoplasm] + YHR007C_misf_G6 [cytoplasm]

5330. YHR007C_COPII_common_ERGLA_Sec12p_Sar1p_Sec23p_Sec24p_Erv29p COPII formation
   YHR007C_COP_coated [endoplasmic reticulum] -> YHR007C_COP_coated [cytoplasm]

5331. YHR007C_COPII_common_ERGLA_Ypt1p_Uso1p_bug1p_Bet3p_Bet5p_Trs20p_Trs23p_Trs31p_Trs33p COPII fusion
   H2O [cytoplasm] + GTP [cytoplasm] + YHR007C_COP_coated [cytoplasm] -> H+ [cytoplasm] + phosphate [cytoplasm] + GDP [cytoplasm] + YHR007C [Golgi]

5332. YHR007C mature LDSV Arf1p Sec3p Sec5p Sec6p Sec8p Sec10p Sec15p Exo70p Exo84p Sec4p Chc1p Clc1p
   H2O [cytoplasm] + GTP [cytoplasm] + YHR007C_mature [Golgi] -> H+ [cytoplasm] + phosphate [cytoplasm] + GDP [cytoplasm] + YHR007C_folding [cell envelope]

5333. r_0317_complex_formation
   YHR007C_folding [cell envelope] + YHR042W_folding [cell envelope] -> r_0317_complex [cytoplasm]

5334. Importing YHR008C into m
   YHR008C_peptide [cytoplasm] -> YHR008C_peptide [mitochondrion]

5335. export YHR008C subunit from m
   YHR008C_subunit [mitochondrion] -> YHR008C_subunit [cytoplasm]

5336. Importing YHR011W into m
   YHR011W_peptide [cytoplasm] -> YHR011W_peptide [mitochondrion]

5337. export YHR011W subunit from m
   YHR011W_subunit [mitochondrion] -> YHR011W_subunit [cytoplasm]

5338. Importing YHR037W into m
   YHR037W_peptide [cytoplasm] -> YHR037W_peptide [mitochondrion]

5339. export YHR037W subunit from m
   YHR037W_subunit [mitochondrion] -> YHR037W_subunit [cytoplasm]

5340. YHR039C_A_Post_translation_PSTA_sec_BIP_NEFS_complex
   3 H2O [cytoplasm] + 3 ATP [cytoplasm] + YHR039C_A_translocate_3 [cytoplasm] -> 3 H+ [cytoplasm] + 3 phosphate [cytoplasm] + 3 ADP [cytoplasm] + YHR039C_A [endoplasmic reticulum]

5341. YHR039C_A_Survaliancecplx formation of misfoled protein_Yos9p_Hrd1p_Hrd3p
   8 Ubiquitin_for_Transfer [cytoplasm] + YHR039C_A_misf_G5 [endoplasmic reticulum] -> 8 Ubiquitin [cytoplasm] + YHR039C_A_misf_G6 [cytoplasm]

5342. YHR039C_A_COPII_common_ERGLA_Sec12p_Sar1p_Sec23p_Sec24p_Erv29p COPII formation
   YHR039C_A_COP_coated [endoplasmic reticulum] -> YHR039C_A_COP_coated [cytoplasm]

5343. YHR039C_A_COPII_common_ERGLA_Ypt1p_Uso1p_bug1p_Bet3p_Bet5p_Trs20p_Trs23p_Trs31p_Trs33p COPII fusion
   H2O [cytoplasm] + GTP [cytoplasm] + YHR039C_A_COP_coated [cytoplasm] -> H+ [cytoplasm] + phosphate [cytoplasm] + GDP [cytoplasm] + YHR039C_A [Golgi]

5344. YHR039C A mature CPYI Gga1p Gga2p Arf1p Apl4p Apl2p Apm1p Aps1p Chc1p Clc1p Pep12p Vps45p Vps5p Swa2p
   4 H2O [cytoplasm] + 4 GTP [cytoplasm] + YHR039C_A_mature [Golgi] -> 4 H+ [cytoplasm] + 4 phosphate [cytoplasm] + 4 GDP [cytoplasm] + YHR039C_A_mature_CPY_G1 [vacuole]

5345. YHR039C A mature CPYII Vps4p Vps27p Apl6p Aps3p Apm3p Apl5p Vam3p
   H2O [cytoplasm] + ATP [cytoplasm] + YHR039C_A_mature_CPY_G1 [vacuole] -> H+ [cytoplasm] + phosphate [cytoplasm] + ADP [cytoplasm] + YHR039C_A_folding [vacuole]

5346. YHR042W Signal peptidase
   H2O [cytoplasm] + YHR042W_translocate_3 [cytoplasm] -> YHR042W [endoplasmic reticulum] + YHR042W_sp [endoplasmic reticulum]

5347. YHR042W_export sp to cytosol
   YHR042W_sp [endoplasmic reticulum] -> YHR042W_sp [cytoplasm]

5348. YHR042W_Survaliancecplx formation of misfoled protein_Yos9p_Hrd1p_Hrd3p
   8 Ubiquitin_for_Transfer [cytoplasm] + YHR042W_misf_G5 [endoplasmic reticulum] -> 8 Ubiquitin [cytoplasm] + YHR042W_misf_G6 [cytoplasm]

5349. YHR042W_COPII_common_ERGLA_Sec12p_Sar1p_Sec23p_Sec24p_Erv29p COPII formation
   YHR042W_COP_coated [endoplasmic reticulum] -> YHR042W_COP_coated [cytoplasm]

5350. YHR042W_COPII_common_ERGLA_Ypt1p_Uso1p_bug1p_Bet3p_Bet5p_Trs20p_Trs23p_Trs31p_Trs33p COPII fusion
   H2O [cytoplasm] + GTP [cytoplasm] + YHR042W_COP_coated [cytoplasm] -> H+ [cytoplasm] + phosphate [cytoplasm] + GDP [cytoplasm] + YHR042W [Golgi]

5351. YHR042W mature LDSV Arf1p Sec3p Sec5p Sec6p Sec8p Sec10p Sec15p Exo70p Exo84p Sec4p Chc1p Clc1p
   H2O [cytoplasm] + GTP [cytoplasm] + YHR042W_mature [Golgi] -> H+ [cytoplasm] + phosphate [cytoplasm] + GDP [cytoplasm] + YHR042W_folding [cell envelope]

5352. Importing YHR043C into n
   YHR043C_peptide [cytoplasm] -> YHR043C_peptide [nucleus]

5353. export YHR043C subunit from n
   YHR043C_subunit [nucleus] -> YHR043C_subunit [cytoplasm]

5354. Importing YHR051W into m
   YHR051W_peptide [cytoplasm] -> YHR051W_peptide [mitochondrion]

5355. export YHR051W subunit from m
   YHR051W_subunit [mitochondrion] -> YHR051W_subunit [cytoplasm]

5356. Importing YHR067W into m
   YHR067W_peptide [cytoplasm] -> YHR067W_peptide [mitochondrion]

5357. export YHR067W subunit from m
   YHR067W_subunit [mitochondrion] -> YHR067W_subunit [cytoplasm]

5358. YHR072W_Post_translation_PSTA_sec_BIP_NEFS_complex
   18 H2O [cytoplasm] + 18 ATP [cytoplasm] + YHR072W_translocate_3 [cytoplasm] -> 18 H+ [cytoplasm] + 18 phosphate [cytoplasm] + 18 ADP [cytoplasm] + YHR072W [endoplasmic reticulum]

5359. YHR072W_Survaliancecplx formation of misfoled protein_Yos9p_Hrd1p_Hrd3p
   8 Ubiquitin_for_Transfer [cytoplasm] + YHR072W_misf_G5 [endoplasmic reticulum] -> 8 Ubiquitin [cytoplasm] + YHR072W_misf_G6 [cytoplasm]

5360. YHR072W_COPII_common_ERGLA_Sec12p_Sar1p_Sec23p_Sec24p_Erv29p COPII formation
   YHR072W_COP_coated [endoplasmic reticulum] -> YHR072W_COP_coated [cytoplasm]

5361. YHR072W_COPII_common_ERGLA_Ypt1p_Uso1p_bug1p_Bet3p_Bet5p_Trs20p_Trs23p_Trs31p_Trs33p COPII fusion
   H2O [cytoplasm] + GTP [cytoplasm] + YHR072W_COP_coated [cytoplasm] -> H+ [cytoplasm] + phosphate [cytoplasm] + GDP [cytoplasm] + YHR072W [Golgi]

5362. YHR072W mature GLER COPI formation Arf1p Gea1p Gea2p Rer1p Erd2p Cop1p Sec26p Sec27p Sec21p Ret2p Sec28p Ret3p
   2 H2O [cytoplasm] + 2 GTP [cytoplasm] + YHR072W_mature [Golgi] -> 2 H+ [cytoplasm] + 2 phosphate [cytoplasm] + 2 GDP [cytoplasm] + YHR072W_mature_COPI_G1 [cytoplasm]

5363. YHR072W mature GLER COPI uncoating and fission Rer1p Ret2p Cop1p Sec27p Sec21p Bet1p
   YHR072W_mature_COPI_G1 [cytoplasm] -> YHR072W_mature [endoplasmic reticulum]

5364. Importing YHR074W into n
   YHR074W_peptide [cytoplasm] -> YHR074W_peptide [nucleus]

5365. export YHR074W subunit from n
   YHR074W_subunit [nucleus] -> YHR074W_subunit [cytoplasm]

5366. YHR079C Signal peptidase
   H2O [cytoplasm] + YHR079C_translocate_3 [cytoplasm] -> YHR079C [endoplasmic reticulum] + YHR079C_sp [endoplasmic reticulum]

5367. YHR079C_export sp to cytosol
   YHR079C_sp [endoplasmic reticulum] -> YHR079C_sp [cytoplasm]

5368. YHR079C M9 ERADM sec Sbh1p Sss1p Ssh1p Cdc48p Ubx2p Ufd1p Npl4p complex
   8 Ubiquitin_for_Transfer [cytoplasm] + YHR079C_M9_misf_G5 [endoplasmic reticulum] -> 8 Ubiquitin [cytoplasm] + YHR079C_M9_misf_G6 [cytoplasm]

5369. YHR079C M9 ERAD sec Dsk2p Rad23p Png1p Uba1p complex
   YHR079C_M9_misf_G6 [cytoplasm] -> 8 N-acetyl-alpha-D-glucosamine 1-phosphate [cytoplasm] + 28 D-mannose [endoplasmic reticulum] + YHR079C_misfolding [cytoplasm]

5370. YHR079C_M8_COPII_common_ERGLA_Sec12p_Sar1p_Sec23p_Sec24p_Erv29p COPII formation
   YHR079C_M8_COP_coated [endoplasmic reticulum] -> YHR079C_M8_COP_coated [cytoplasm]

5371. YHR079C_M8_COPII_common_ERGLA_Ypt1p_Uso1p_bug1p_Bet3p_Bet5p_Trs20p_Trs23p_Trs31p_Trs33p COPII fusion
   H2O [cytoplasm] + GTP [cytoplasm] + YHR079C_M8_COP_coated [cytoplasm] -> H+ [cytoplasm] + phosphate [cytoplasm] + GDP [cytoplasm] + YHR079C_M8 [Golgi]

5372. YHR079C M8 GNG G4 mature GLER COPI formation Arf1p Gea1p Gea2p Rer1p Erd2p Cop1p Sec26p Sec27p Sec21p Ret2p Sec28p Ret3p
   2 H2O [cytoplasm] + 2 GTP [cytoplasm] + YHR079C_M8_GNG_G4_mature [Golgi] -> 2 H+ [cytoplasm] + 2 phosphate [cytoplasm] + 2 GDP [cytoplasm] + YHR079C_M8_GNG_G4_mature_COPI_G1 [cytoplasm]

5373. YHR079C M8 GNG G4 mature GLER COPI uncoating and fission Rer1p Ret2p Cop1p Sec27p Sec21p Bet1p
   YHR079C_M8_GNG_G4_mature_COPI_G1 [cytoplasm] -> YHR079C_mature [endoplasmic reticulum]

5374. YHR079C_M8_GNG_G4_mature_GLER3_final demand
   YHR079C_mature [endoplasmic reticulum] -> YHR079C_folding [endoplasmic reticulum membrane]

5375. r_4699_complex_formation
   2 YCL043C_folding [endoplasmic reticulum] + YML130C_folding [endoplasmic reticulum membrane] + 2 YHR079C_folding [endoplasmic reticulum membrane] -> r_4699_complex [cytoplasm]

5376. Importing YHR091C into m
   YHR091C_peptide [cytoplasm] -> YHR091C_peptide [mitochondrion]

5377. export YHR091C subunit from m
   YHR091C_subunit [mitochondrion] -> YHR091C_subunit [cytoplasm]

5378. YHR092C_Post_translation_PSTA_sec_BIP_NEFS_complex
   14 H2O [cytoplasm] + 14 ATP [cytoplasm] + YHR092C_translocate_3 [cytoplasm] -> 14 H+ [cytoplasm] + 14 phosphate [cytoplasm] + 14 ADP [cytoplasm] + YHR092C [endoplasmic reticulum]

5379. YHR092C_M9_Survaliancecplx formation of misfoled protein_Yos9p_Hrd1p_Hrd3p
   8 Ubiquitin_for_Transfer [cytoplasm] + YHR092C_M9_misf_G5 [endoplasmic reticulum] -> 8 Ubiquitin [cytoplasm] + YHR092C_M9_misf_G6 [cytoplasm]

5380. YHR092C M9 ERAD sec Dsk2p Rad23p Png1p Uba1p complex
   YHR092C_M9_misf_G6 [cytoplasm] -> 2 N-acetyl-alpha-D-glucosamine 1-phosphate [cytoplasm] + 7 D-mannose [endoplasmic reticulum] + YHR092C_misfolding [cytoplasm]

5381. YHR092C_M8_COPII_common_ERGLA_Sec12p_Sar1p_Sec23p_Sec24p_Erv29p COPII formation
   YHR092C_M8_COP_coated [endoplasmic reticulum] -> YHR092C_M8_COP_coated [cytoplasm]

5382. YHR092C_M8_COPII_common_ERGLA_Ypt1p_Uso1p_bug1p_Bet3p_Bet5p_Trs20p_Trs23p_Trs31p_Trs33p COPII fusion
   H2O [cytoplasm] + GTP [cytoplasm] + YHR092C_M8_COP_coated [cytoplasm] -> H+ [cytoplasm] + phosphate [cytoplasm] + GDP [cytoplasm] + YHR092C_M8 [Golgi]

5383. YHR092C M8 GNG G4 mature LDSV Arf1p Sec3p Sec5p Sec6p Sec8p Sec10p Sec15p Exo70p Exo84p Sec4p Chc1p Clc1p
   H2O [cytoplasm] + GTP [cytoplasm] + YHR092C_M8_GNG_G4_mature [Golgi] -> H+ [cytoplasm] + phosphate [cytoplasm] + GDP [cytoplasm] + YHR092C_folding [cell envelope]

5384. r_1134_7_complex_formation
   YHR092C_folding [cell envelope] -> r_1134_7_complex [cytoplasm]

5385. r_1139_7_complex_formation
   YHR092C_folding [cell envelope] -> r_1139_7_complex [cytoplasm]

5386. r_1166_9_complex_formation
   YHR092C_folding [cell envelope] -> r_1166_9_complex [cytoplasm]

5387. r_1707_2_fwd_complex_formation
   YHR092C_folding [cell envelope] -> r_1707_2_fwd_complex [cytoplasm]

5388. r_1707_2_rvs_complex_formation
   YHR092C_folding [cell envelope] -> r_1707_2_rvs_complex [cytoplasm]

5389. r_1719_fwd_complex_formation
   YHR092C_folding [cell envelope] -> r_1719_fwd_complex [cytoplasm]

5390. r_1719_rvs_complex_formation
   YHR092C_folding [cell envelope] -> r_1719_rvs_complex [cytoplasm]

5391. r_1877_2_fwd_complex_formation
   YHR092C_folding [cell envelope] -> r_1877_2_fwd_complex [cytoplasm]

5392. r_1877_2_rvs_complex_formation
   YHR092C_folding [cell envelope] -> r_1877_2_rvs_complex [cytoplasm]

5393. r_1910_7_fwd_complex_formation
   YHR092C_folding [cell envelope] -> r_1910_7_fwd_complex [cytoplasm]

5394. r_1910_7_rvs_complex_formation
   YHR092C_folding [cell envelope] -> r_1910_7_rvs_complex [cytoplasm]

5395. r_2041_2_complex_formation
   YHR092C_folding [cell envelope] -> r_2041_2_complex [cytoplasm]

5396. r_4395_7_fwd_complex_formation
   YHR092C_folding [cell envelope] -> r_4395_7_fwd_complex [cytoplasm]

5397. r_4395_7_rvs_complex_formation
   YHR092C_folding [cell envelope] -> r_4395_7_rvs_complex [cytoplasm]

5398. r_4468_2_fwd_complex_formation
   YHR092C_folding [cell envelope] -> r_4468_2_fwd_complex [cytoplasm]

5399. r_4468_2_rvs_complex_formation
   YHR092C_folding [cell envelope] -> r_4468_2_rvs_complex [cytoplasm]

5400. YHR094C_Post_translation_PSTA_sec_BIP_NEFS_complex
   14 H2O [cytoplasm] + 14 ATP [cytoplasm] + YHR094C_translocate_3 [cytoplasm] -> 14 H+ [cytoplasm] + 14 phosphate [cytoplasm] + 14 ADP [cytoplasm] + YHR094C [endoplasmic reticulum]

5401. YHR094C_M9_Survaliancecplx formation of misfoled protein_Yos9p_Hrd1p_Hrd3p
   8 Ubiquitin_for_Transfer [cytoplasm] + YHR094C_M9_misf_G5 [endoplasmic reticulum] -> 8 Ubiquitin [cytoplasm] + YHR094C_M9_misf_G6 [cytoplasm]

5402. YHR094C M9 ERAD sec Dsk2p Rad23p Png1p Uba1p complex
   YHR094C_M9_misf_G6 [cytoplasm] -> 2 N-acetyl-alpha-D-glucosamine 1-phosphate [cytoplasm] + 7 D-mannose [endoplasmic reticulum] + YHR094C_misfolding [cytoplasm]

5403. YHR094C_M8_COPII_common_ERGLA_Sec12p_Sar1p_Sec23p_Sec24p_Erv29p COPII formation
   YHR094C_M8_COP_coated [endoplasmic reticulum] -> YHR094C_M8_COP_coated [cytoplasm]

5404. YHR094C_M8_COPII_common_ERGLA_Ypt1p_Uso1p_bug1p_Bet3p_Bet5p_Trs20p_Trs23p_Trs31p_Trs33p COPII fusion
   H2O [cytoplasm] + GTP [cytoplasm] + YHR094C_M8_COP_coated [cytoplasm] -> H+ [cytoplasm] + phosphate [cytoplasm] + GDP [cytoplasm] + YHR094C_M8 [Golgi]

5405. YHR094C M8 GNG G4 mature LDSV Arf1p Sec3p Sec5p Sec6p Sec8p Sec10p Sec15p Exo70p Exo84p Sec4p Chc1p Clc1p
   H2O [cytoplasm] + GTP [cytoplasm] + YHR094C_M8_GNG_G4_mature [Golgi] -> H+ [cytoplasm] + phosphate [cytoplasm] + GDP [cytoplasm] + YHR094C_folding [cell envelope]

5406. r_1134_8_complex_formation
   YHR094C_folding [cell envelope] -> r_1134_8_complex [cytoplasm]

5407. r_1139_8_complex_formation
   YHR094C_folding [cell envelope] -> r_1139_8_complex [cytoplasm]

5408. r_1166_10_complex_formation
   YHR094C_folding [cell envelope] -> r_1166_10_complex [cytoplasm]

5409. r_1910_8_fwd_complex_formation
   YHR094C_folding [cell envelope] -> r_1910_8_fwd_complex [cytoplasm]

5410. r_1910_8_rvs_complex_formation
   YHR094C_folding [cell envelope] -> r_1910_8_rvs_complex [cytoplasm]

5411. r_4395_8_fwd_complex_formation
   YHR094C_folding [cell envelope] -> r_4395_8_fwd_complex [cytoplasm]

5412. r_4395_8_rvs_complex_formation
   YHR094C_folding [cell envelope] -> r_4395_8_rvs_complex [cytoplasm]

5413. YHR096C_Post_translation_PSTA_sec_BIP_NEFS_complex
   15 H2O [cytoplasm] + 15 ATP [cytoplasm] + YHR096C_translocate_3 [cytoplasm] -> 15 H+ [cytoplasm] + 15 phosphate [cytoplasm] + 15 ADP [cytoplasm] + YHR096C [endoplasmic reticulum]

5414. YHR096C_M9_Survaliancecplx formation of misfoled protein_Yos9p_Hrd1p_Hrd3p
   8 Ubiquitin_for_Transfer [cytoplasm] + YHR096C_M9_misf_G5 [endoplasmic reticulum] -> 8 Ubiquitin [cytoplasm] + YHR096C_M9_misf_G6 [cytoplasm]

5415. YHR096C M9 ERAD sec Dsk2p Rad23p Png1p Uba1p complex
   YHR096C_M9_misf_G6 [cytoplasm] -> 4 N-acetyl-alpha-D-glucosamine 1-phosphate [cytoplasm] + 14 D-mannose [endoplasmic reticulum] + YHR096C_misfolding [cytoplasm]

5416. YHR096C_M8_COPII_common_ERGLA_Sec12p_Sar1p_Sec23p_Sec24p_Erv29p COPII formation
   YHR096C_M8_COP_coated [endoplasmic reticulum] -> YHR096C_M8_COP_coated [cytoplasm]

5417. YHR096C_M8_COPII_common_ERGLA_Ypt1p_Uso1p_bug1p_Bet3p_Bet5p_Trs20p_Trs23p_Trs31p_Trs33p COPII fusion
   H2O [cytoplasm] + GTP [cytoplasm] + YHR096C_M8_COP_coated [cytoplasm] -> H+ [cytoplasm] + phosphate [cytoplasm] + GDP [cytoplasm] + YHR096C_M8 [Golgi]

5418. YHR096C M8 GNG G4 mature LDSV Arf1p Sec3p Sec5p Sec6p Sec8p Sec10p Sec15p Exo70p Exo84p Sec4p Chc1p Clc1p
   H2O [cytoplasm] + GTP [cytoplasm] + YHR096C_M8_GNG_G4_mature [Golgi] -> H+ [cytoplasm] + phosphate [cytoplasm] + GDP [cytoplasm] + YHR096C_folding [cell envelope]

5419. r_1134_9_complex_formation
   YHR096C_folding [cell envelope] -> r_1134_9_complex [cytoplasm]

5420. r_1139_9_complex_formation
   YHR096C_folding [cell envelope] -> r_1139_9_complex [cytoplasm]

5421. r_1166_11_complex_formation
   YHR096C_folding [cell envelope] -> r_1166_11_complex [cytoplasm]

5422. r_1910_9_fwd_complex_formation
   YHR096C_folding [cell envelope] -> r_1910_9_fwd_complex [cytoplasm]

5423. r_1910_9_rvs_complex_formation
   YHR096C_folding [cell envelope] -> r_1910_9_rvs_complex [cytoplasm]

5424. r_4395_9_fwd_complex_formation
   YHR096C_folding [cell envelope] -> r_4395_9_fwd_complex [cytoplasm]

5425. r_4395_9_rvs_complex_formation
   YHR096C_folding [cell envelope] -> r_4395_9_rvs_complex [cytoplasm]

5426. Importing YHR100C into m
   YHR100C_peptide [cytoplasm] -> YHR100C_peptide [mitochondrion]

5427. export YHR100C subunit from m
   YHR100C_subunit [mitochondrion] -> YHR100C_subunit [cytoplasm]

5428. YHR106W_Post_translation_PSTA_sec_BIP_NEFS_complex
   9 H2O [cytoplasm] + 9 ATP [cytoplasm] + YHR106W_translocate_3 [cytoplasm] -> 9 H+ [cytoplasm] + 9 phosphate [cytoplasm] + 9 ADP [cytoplasm] + YHR106W [endoplasmic reticulum]

5429. YHR106W_DSB_Survaliancecplx formation of misfoled protein_Yos9p_Hrd1p_Hrd3p
   8 Ubiquitin_for_Transfer [cytoplasm] + YHR106W_DSB_misf_G5 [endoplasmic reticulum] -> 8 Ubiquitin [cytoplasm] + YHR106W_DSB_misf_G6 [cytoplasm]

5430. YHR106W_DSB_COPII_common_ERGLA_Sec12p_Sar1p_Sec23p_Sec24p_Erv29p COPII formation
   YHR106W_DSB_COP_coated [endoplasmic reticulum] -> YHR106W_DSB_COP_coated [cytoplasm]

5431. YHR106W_DSB_COPII_common_ERGLA_Ypt1p_Uso1p_bug1p_Bet3p_Bet5p_Trs20p_Trs23p_Trs31p_Trs33p COPII fusion
   H2O [cytoplasm] + GTP [cytoplasm] + YHR106W_DSB_COP_coated [cytoplasm] -> H+ [cytoplasm] + phosphate [cytoplasm] + GDP [cytoplasm] + YHR106W_DSB [Golgi]

5432. YHR106W DSB mature transportFromGolgiToOthercompartment
   YHR106W_DSB_mature [Golgi] -> YHR106W_folding [mitochondrion]

5433. Importing YHR119W into n
   YHR119W_peptide [cytoplasm] -> YHR119W_peptide [nucleus]

5434. export YHR119W subunit from n
   YHR119W_subunit [nucleus] -> YHR119W_subunit [cytoplasm]

5435. YHR123W_Post_translation_PSTA_sec_BIP_NEFS_complex
   10 H2O [cytoplasm] + 10 ATP [cytoplasm] + YHR123W_translocate_3 [cytoplasm] -> 10 H+ [cytoplasm] + 10 phosphate [cytoplasm] + 10 ADP [cytoplasm] + YHR123W [endoplasmic reticulum]

5436. YHR123W_Survaliancecplx formation of misfoled protein_Yos9p_Hrd1p_Hrd3p
   8 Ubiquitin_for_Transfer [cytoplasm] + YHR123W_misf_G5 [endoplasmic reticulum] -> 8 Ubiquitin [cytoplasm] + YHR123W_misf_G6 [cytoplasm]

5437. YHR123W_COPII_common_ERGLA_Sec12p_Sar1p_Sec23p_Sec24p_Erv29p COPII formation
   YHR123W_COP_coated [endoplasmic reticulum] -> YHR123W_COP_coated [cytoplasm]

5438. YHR123W_COPII_common_ERGLA_Ypt1p_Uso1p_bug1p_Bet3p_Bet5p_Trs20p_Trs23p_Trs31p_Trs33p COPII fusion
   H2O [cytoplasm] + GTP [cytoplasm] + YHR123W_COP_coated [cytoplasm] -> H+ [cytoplasm] + phosphate [cytoplasm] + GDP [cytoplasm] + YHR123W [Golgi]

5439. YHR123W mature transportFromGolgiToOthercompartment
   YHR123W_mature [Golgi] -> YHR123W_folding [Golgi membrane]

5440. r_2520_complex_formation
   YHR123W_folding [Golgi membrane] -> r_2520_complex [cytoplasm]

5441. r_2521_complex_formation
   YHR123W_folding [Golgi membrane] -> r_2521_complex [cytoplasm]

5442. r_2522_complex_formation
   YHR123W_folding [Golgi membrane] -> r_2522_complex [cytoplasm]

5443. r_2523_complex_formation
   YHR123W_folding [Golgi membrane] -> r_2523_complex [cytoplasm]

5444. r_2524_complex_formation
   YHR123W_folding [Golgi membrane] -> r_2524_complex [cytoplasm]

5445. r_2525_complex_formation
   YHR123W_folding [Golgi membrane] -> r_2525_complex [cytoplasm]

5446. r_2526_complex_formation
   YHR123W_folding [Golgi membrane] -> r_2526_complex [cytoplasm]

5447. r_2527_complex_formation
   YHR123W_folding [Golgi membrane] -> r_2527_complex [cytoplasm]

5448. r_2528_1_complex_formation
   YHR123W_folding [Golgi membrane] -> r_2528_1_complex [cytoplasm]

5449. r_2529_1_complex_formation
   YHR123W_folding [Golgi membrane] -> r_2529_1_complex [cytoplasm]

5450. r_2530_1_complex_formation
   YHR123W_folding [Golgi membrane] -> r_2530_1_complex [cytoplasm]

5451. r_2531_1_complex_formation
   YHR123W_folding [Golgi membrane] -> r_2531_1_complex [cytoplasm]

5452. r_2532_1_complex_formation
   YHR123W_folding [Golgi membrane] -> r_2532_1_complex [cytoplasm]

5453. r_2533_1_complex_formation
   YHR123W_folding [Golgi membrane] -> r_2533_1_complex [cytoplasm]

5454. r_2534_1_complex_formation
   YHR123W_folding [Golgi membrane] -> r_2534_1_complex [cytoplasm]

5455. r_2535_1_complex_formation
   YHR123W_folding [Golgi membrane] -> r_2535_1_complex [cytoplasm]

5456. Importing YHR162W into m
   YHR162W_peptide [cytoplasm] -> YHR162W_peptide [mitochondrion]

5457. export YHR162W subunit from m
   YHR162W_subunit [mitochondrion] -> YHR162W_subunit [cytoplasm]

5458. YHR190W_Post_translation_PSTA_sec_BIP_NEFS_complex
   11 H2O [cytoplasm] + 11 ATP [cytoplasm] + YHR190W_translocate_3 [cytoplasm] -> 11 H+ [cytoplasm] + 11 phosphate [cytoplasm] + 11 ADP [cytoplasm] + YHR190W [endoplasmic reticulum]

5459. YHR190W_ERADM_sec_Sbh1p_Sss1p_Ssh1p_Cdc48p_Ubx2p_Ufd1p_Npl4p_complex
   8 Ubiquitin_for_Transfer [cytoplasm] + YHR190W_misf_G5 [endoplasmic reticulum] -> 8 Ubiquitin [cytoplasm] + YHR190W_misf_G6 [cytoplasm]

5460. YHR190W_COPII_common_ERGLA_Sec12p_Sar1p_Sec23p_Sec24p_Erv29p COPII formation
   YHR190W_COP_coated [endoplasmic reticulum] -> YHR190W_COP_coated [cytoplasm]

5461. YHR190W_COPII_common_ERGLA_Ypt1p_Uso1p_bug1p_Bet3p_Bet5p_Trs20p_Trs23p_Trs31p_Trs33p COPII fusion
   H2O [cytoplasm] + GTP [cytoplasm] + YHR190W_COP_coated [cytoplasm] -> H+ [cytoplasm] + phosphate [cytoplasm] + GDP [cytoplasm] + YHR190W [Golgi]

5462. YHR190W mature GLER COPI formation Arf1p Gea1p Gea2p Rer1p Erd2p Cop1p Sec26p Sec27p Sec21p Ret2p Sec28p Ret3p
   2 H2O [cytoplasm] + 2 GTP [cytoplasm] + YHR190W_mature [Golgi] -> 2 H+ [cytoplasm] + 2 phosphate [cytoplasm] + 2 GDP [cytoplasm] + YHR190W_mature_COPI_G1 [cytoplasm]

5463. YHR190W mature GLER COPI uncoating and fission Rer1p Ret2p Cop1p Sec27p Sec21p Bet1p
   YHR190W_mature_COPI_G1 [cytoplasm] -> YHR190W_mature [endoplasmic reticulum]

5464. YHR190W_mature_GLER3_final demand
   YHR190W_mature [endoplasmic reticulum] -> YHR190W_folding [endoplasmic reticulum membrane]

5465. r_1012_complex_formation
   YHR190W_folding [endoplasmic reticulum membrane] -> r_1012_complex [cytoplasm]

5466. Importing YHR208W into m
   YHR208W_peptide [cytoplasm] -> YHR208W_peptide [mitochondrion]

5467. export YHR208W subunit from m
   YHR208W_subunit [mitochondrion] -> YHR208W_subunit [cytoplasm]

5468. YHR215W Signal peptidase
   H2O [cytoplasm] + YHR215W_translocate_3 [cytoplasm] -> YHR215W [endoplasmic reticulum] + YHR215W_sp [endoplasmic reticulum]

5469. YHR215W_export sp to cytosol
   YHR215W_sp [endoplasmic reticulum] -> YHR215W_sp [cytoplasm]

5470. YHR215W_M9_Survaliancecplx formation of misfoled protein_Yos9p_Hrd1p_Hrd3p
   8 Ubiquitin_for_Transfer [cytoplasm] + YHR215W_M9_misf_G5 [endoplasmic reticulum] -> 8 Ubiquitin [cytoplasm] + YHR215W_M9_misf_G6 [cytoplasm]

5471. YHR215W M9 ERAD sec Dsk2p Rad23p Png1p Uba1p complex
   YHR215W_M9_misf_G6 [cytoplasm] -> 20 N-acetyl-alpha-D-glucosamine 1-phosphate [cytoplasm] + 70 D-mannose [endoplasmic reticulum] + YHR215W_misfolding [cytoplasm]

5472. YHR215W_M8_COPII_common_ERGLA_Sec12p_Sar1p_Sec23p_Sec24p_Erv29p COPII formation
   YHR215W_M8_COP_coated [endoplasmic reticulum] -> YHR215W_M8_COP_coated [cytoplasm]

5473. YHR215W_M8_COPII_common_ERGLA_Ypt1p_Uso1p_bug1p_Bet3p_Bet5p_Trs20p_Trs23p_Trs31p_Trs33p COPII fusion
   H2O [cytoplasm] + GTP [cytoplasm] + YHR215W_M8_COP_coated [cytoplasm] -> H+ [cytoplasm] + phosphate [cytoplasm] + GDP [cytoplasm] + YHR215W_M8 [Golgi]

5474. YHR215W M8 GNG G4 mature LDSV Arf1p Sec3p Sec5p Sec6p Sec8p Sec10p Sec15p Exo70p Exo84p Sec4p Chc1p Clc1p
   H2O [cytoplasm] + GTP [cytoplasm] + YHR215W_M8_GNG_G4_mature [Golgi] -> H+ [cytoplasm] + phosphate [cytoplasm] + GDP [cytoplasm] + YHR215W_folding [cell envelope]

5475. r_0116_4_complex_formation
   YHR215W_folding [cell envelope] -> r_0116_4_complex [cytoplasm]

5476. Importing YIL006W into m
   YIL006W_peptide [cytoplasm] -> YIL006W_peptide [mitochondrion]

5477. export YIL006W subunit from m
   YIL006W_subunit [mitochondrion] -> YIL006W_subunit [cytoplasm]

5478. YIL009W_Post_translation_PSTA_sec_BIP_NEFS_complex
   17 H2O [cytoplasm] + 17 ATP [cytoplasm] + YIL009W_translocate_3 [cytoplasm] -> 17 H+ [cytoplasm] + 17 phosphate [cytoplasm] + 17 ADP [cytoplasm] + YIL009W [endoplasmic reticulum]

5479. YIL009W_Survaliancecplx formation of misfoled protein_Yos9p_Hrd1p_Hrd3p
   8 Ubiquitin_for_Transfer [cytoplasm] + YIL009W_misf_G5 [endoplasmic reticulum] -> 8 Ubiquitin [cytoplasm] + YIL009W_misf_G6 [cytoplasm]

5480. YIL009W_COPII_common_ERGLA_Sec12p_Sar1p_Sec23p_Sec24p_Erv29p COPII formation
   YIL009W_COP_coated [endoplasmic reticulum] -> YIL009W_COP_coated [cytoplasm]

5481. YIL009W_COPII_common_ERGLA_Ypt1p_Uso1p_bug1p_Bet3p_Bet5p_Trs20p_Trs23p_Trs31p_Trs33p COPII fusion
   H2O [cytoplasm] + GTP [cytoplasm] + YIL009W_COP_coated [cytoplasm] -> H+ [cytoplasm] + phosphate [cytoplasm] + GDP [cytoplasm] + YIL009W [Golgi]

5482. YIL009W mature LDSV Arf1p Sec3p Sec5p Sec6p Sec8p Sec10p Sec15p Exo70p Exo84p Sec4p Chc1p Clc1p
   H2O [cytoplasm] + GTP [cytoplasm] + YIL009W_mature [Golgi] -> H+ [cytoplasm] + phosphate [cytoplasm] + GDP [cytoplasm] + YIL009W_folding [cell envelope]

5483. r_2209_fwd_complex_formation
   YIL009W_folding [cell envelope] -> r_2209_fwd_complex [cytoplasm]

5484. r_2209_rvs_complex_formation
   YIL009W_folding [cell envelope] -> r_2209_rvs_complex [cytoplasm]

5485. r_2210_fwd_complex_formation
   YIL009W_folding [cell envelope] -> r_2210_fwd_complex [cytoplasm]

5486. r_2210_rvs_complex_formation
   YIL009W_folding [cell envelope] -> r_2210_rvs_complex [cytoplasm]

5487. r_2211_fwd_complex_formation
   YIL009W_folding [cell envelope] -> r_2211_fwd_complex [cytoplasm]

5488. r_2211_rvs_complex_formation
   YIL009W_folding [cell envelope] -> r_2211_rvs_complex [cytoplasm]

5489. r_2212_fwd_complex_formation
   YIL009W_folding [cell envelope] -> r_2212_fwd_complex [cytoplasm]

5490. r_2212_rvs_complex_formation
   YIL009W_folding [cell envelope] -> r_2212_rvs_complex [cytoplasm]

5491. YIL010W_Post_translation_PSTA_sec_BIP_NEFS_complex
   5 H2O [cytoplasm] + 5 ATP [cytoplasm] + YIL010W_translocate_3 [cytoplasm] -> 5 H+ [cytoplasm] + 5 phosphate [cytoplasm] + 5 ADP [cytoplasm] + YIL010W [endoplasmic reticulum]

5492. YIL010W_DSB_Survaliancecplx formation of misfoled protein_Yos9p_Hrd1p_Hrd3p
   8 Ubiquitin_for_Transfer [cytoplasm] + YIL010W_DSB_misf_G5 [endoplasmic reticulum] -> 8 Ubiquitin [cytoplasm] + YIL010W_DSB_misf_G6 [cytoplasm]

5493. YIL010W_DSB_COPII_common_ERGLA_Sec12p_Sar1p_Sec23p_Sec24p_Erv29p COPII formation
   YIL010W_DSB_COP_coated [endoplasmic reticulum] -> YIL010W_DSB_COP_coated [cytoplasm]

5494. YIL010W_DSB_COPII_common_ERGLA_Ypt1p_Uso1p_bug1p_Bet3p_Bet5p_Trs20p_Trs23p_Trs31p_Trs33p COPII fusion
   H2O [cytoplasm] + GTP [cytoplasm] + YIL010W_DSB_COP_coated [cytoplasm] -> H+ [cytoplasm] + phosphate [cytoplasm] + GDP [cytoplasm] + YIL010W_DSB [Golgi]

5495. YIL010W DSB mature transportFromGolgiToOthercompartment
   YIL010W_DSB_mature [Golgi] -> YIL010W_folding [nucleus]

5496. r_1037_2_complex_formation
   YLR043C_folding [Golgi membrane] + YIL010W_folding [nucleus] -> r_1037_2_complex [cytoplasm]

5497. YIL013C_Post_translation_PSTA_sec_BIP_NEFS_complex
   35 H2O [cytoplasm] + 35 ATP [cytoplasm] + YIL013C_translocate_3 [cytoplasm] -> 35 H+ [cytoplasm] + 35 phosphate [cytoplasm] + 35 ADP [cytoplasm] + YIL013C [endoplasmic reticulum]

5498. YIL013C_M9_Survaliancecplx formation of misfoled protein_Yos9p_Hrd1p_Hrd3p
   8 Ubiquitin_for_Transfer [cytoplasm] + YIL013C_M9_misf_G5 [endoplasmic reticulum] -> 8 Ubiquitin [cytoplasm] + YIL013C_M9_misf_G6 [cytoplasm]

5499. YIL013C M9 ERAD sec Dsk2p Rad23p Png1p Uba1p complex
   YIL013C_M9_misf_G6 [cytoplasm] -> 8 N-acetyl-alpha-D-glucosamine 1-phosphate [cytoplasm] + 28 D-mannose [endoplasmic reticulum] + YIL013C_misfolding [cytoplasm]

5500. YIL013C_M8_COPII_common_ERGLA_Sec12p_Sar1p_Sec23p_Sec24p_Erv29p COPII formation
   YIL013C_M8_COP_coated [endoplasmic reticulum] -> YIL013C_M8_COP_coated [cytoplasm]

5501. YIL013C_M8_COPII_common_ERGLA_Ypt1p_Uso1p_bug1p_Bet3p_Bet5p_Trs20p_Trs23p_Trs31p_Trs33p COPII fusion
   H2O [cytoplasm] + GTP [cytoplasm] + YIL013C_M8_COP_coated [cytoplasm] -> H+ [cytoplasm] + phosphate [cytoplasm] + GDP [cytoplasm] + YIL013C_M8 [Golgi]

5502. YIL013C M8 GNG G4 mature LDSV Arf1p Sec3p Sec5p Sec6p Sec8p Sec10p Sec15p Exo70p Exo84p Sec4p Chc1p Clc1p
   H2O [cytoplasm] + GTP [cytoplasm] + YIL013C_M8_GNG_G4_mature [Golgi] -> H+ [cytoplasm] + phosphate [cytoplasm] + GDP [cytoplasm] + YIL013C_folding [cell envelope]

5503. r_1146_1_fwd_complex_formation
   YIL013C_folding [cell envelope] -> r_1146_1_fwd_complex [cytoplasm]

5504. r_1146_1_rvs_complex_formation
   YIL013C_folding [cell envelope] -> r_1146_1_rvs_complex [cytoplasm]

5505. r_1147_1_fwd_complex_formation
   YIL013C_folding [cell envelope] -> r_1147_1_fwd_complex [cytoplasm]

5506. r_1147_1_rvs_complex_formation
   YIL013C_folding [cell envelope] -> r_1147_1_rvs_complex [cytoplasm]

5507. r_1148_1_fwd_complex_formation
   YIL013C_folding [cell envelope] -> r_1148_1_fwd_complex [cytoplasm]

5508. r_1148_1_rvs_complex_formation
   YIL013C_folding [cell envelope] -> r_1148_1_rvs_complex [cytoplasm]

5509. r_1161_1_fwd_complex_formation
   YIL013C_folding [cell envelope] -> r_1161_1_fwd_complex [cytoplasm]

5510. r_1161_1_rvs_complex_formation
   YIL013C_folding [cell envelope] -> r_1161_1_rvs_complex [cytoplasm]

5511. r_1162_1_fwd_complex_formation
   YIL013C_folding [cell envelope] -> r_1162_1_fwd_complex [cytoplasm]

5512. r_1162_1_rvs_complex_formation
   YIL013C_folding [cell envelope] -> r_1162_1_rvs_complex [cytoplasm]

5513. r_1225_1_fwd_complex_formation
   YIL013C_folding [cell envelope] -> r_1225_1_fwd_complex [cytoplasm]

5514. r_1225_1_rvs_complex_formation
   YIL013C_folding [cell envelope] -> r_1225_1_rvs_complex [cytoplasm]

5515. r_1278_1_fwd_complex_formation
   YIL013C_folding [cell envelope] -> r_1278_1_fwd_complex [cytoplasm]

5516. r_1278_1_rvs_complex_formation
   YIL013C_folding [cell envelope] -> r_1278_1_rvs_complex [cytoplasm]

5517. r_1760_1_fwd_complex_formation
   YIL013C_folding [cell envelope] -> r_1760_1_fwd_complex [cytoplasm]

5518. r_1760_1_rvs_complex_formation
   YIL013C_folding [cell envelope] -> r_1760_1_rvs_complex [cytoplasm]

5519. r_2107_1_fwd_complex_formation
   YIL013C_folding [cell envelope] -> r_2107_1_fwd_complex [cytoplasm]

5520. r_2107_1_rvs_complex_formation
   YIL013C_folding [cell envelope] -> r_2107_1_rvs_complex [cytoplasm]

5521. YIL023C Signal peptidase
   H2O [cytoplasm] + YIL023C_translocate_3 [cytoplasm] -> YIL023C [endoplasmic reticulum] + YIL023C_sp [endoplasmic reticulum]

5522. YIL023C_export sp to cytosol
   YIL023C_sp [endoplasmic reticulum] -> YIL023C_sp [cytoplasm]

5523. YIL023C M9 ERADM sec Sbh1p Sss1p Ssh1p Cdc48p Ubx2p Ufd1p Npl4p complex
   8 Ubiquitin_for_Transfer [cytoplasm] + YIL023C_M9_misf_G5 [endoplasmic reticulum] -> 8 Ubiquitin [cytoplasm] + YIL023C_M9_misf_G6 [cytoplasm]

5524. YIL023C M9 ERAD sec Dsk2p Rad23p Png1p Uba1p complex
   YIL023C_M9_misf_G6 [cytoplasm] -> 6 N-acetyl-alpha-D-glucosamine 1-phosphate [cytoplasm] + 21 D-mannose [endoplasmic reticulum] + YIL023C_misfolding [cytoplasm]

5525. YIL023C_M8_COPII_common_ERGLA_Sec12p_Sar1p_Sec23p_Sec24p_Erv29p COPII formation
   YIL023C_M8_COP_coated [endoplasmic reticulum] -> YIL023C_M8_COP_coated [cytoplasm]

5526. YIL023C_M8_COPII_common_ERGLA_Ypt1p_Uso1p_bug1p_Bet3p_Bet5p_Trs20p_Trs23p_Trs31p_Trs33p COPII fusion
   H2O [cytoplasm] + GTP [cytoplasm] + YIL023C_M8_COP_coated [cytoplasm] -> H+ [cytoplasm] + phosphate [cytoplasm] + GDP [cytoplasm] + YIL023C_M8 [Golgi]

5527. YIL023C M8 GNG G4 mature GLER COPI formation Arf1p Gea1p Gea2p Rer1p Erd2p Cop1p Sec26p Sec27p Sec21p Ret2p Sec28p Ret3p
   2 H2O [cytoplasm] + 2 GTP [cytoplasm] + YIL023C_M8_GNG_G4_mature [Golgi] -> 2 H+ [cytoplasm] + 2 phosphate [cytoplasm] + 2 GDP [cytoplasm] + YIL023C_M8_GNG_G4_mature_COPI_G1 [cytoplasm]

5528. YIL023C M8 GNG G4 mature GLER COPI uncoating and fission Rer1p Ret2p Cop1p Sec27p Sec21p Bet1p
   YIL023C_M8_GNG_G4_mature_COPI_G1 [cytoplasm] -> YIL023C_mature [endoplasmic reticulum]

5529. YIL023C_M8_GNG_G4_mature_GLER3_final demand
   YIL023C_mature [endoplasmic reticulum] -> YIL023C_folding [endoplasmic reticulum membrane]

5530. r_4194_fwd_complex_formation
   YIL023C_folding [endoplasmic reticulum membrane] -> r_4194_fwd_complex [cytoplasm]

5531. r_4194_rvs_complex_formation
   YIL023C_folding [endoplasmic reticulum membrane] -> r_4194_rvs_complex [cytoplasm]

5532. YIL043C Signal peptidase
   H2O [cytoplasm] + YIL043C_translocate_3 [cytoplasm] -> YIL043C [endoplasmic reticulum] + YIL043C_sp [endoplasmic reticulum]

5533. YIL043C_export sp to cytosol
   YIL043C_sp [endoplasmic reticulum] -> YIL043C_sp [cytoplasm]

5534. YIL043C_ERADM_sec_Sbh1p_Sss1p_Ssh1p_Cdc48p_Ubx2p_Ufd1p_Npl4p_complex
   8 Ubiquitin_for_Transfer [cytoplasm] + YIL043C_misf_G5 [endoplasmic reticulum] -> 8 Ubiquitin [cytoplasm] + YIL043C_misf_G6 [cytoplasm]

5535. YIL043C_COPII_common_ERGLA_Sec12p_Sar1p_Sec23p_Sec24p_Erv29p COPII formation
   YIL043C_COP_coated [endoplasmic reticulum] -> YIL043C_COP_coated [cytoplasm]

5536. YIL043C_COPII_common_ERGLA_Ypt1p_Uso1p_bug1p_Bet3p_Bet5p_Trs20p_Trs23p_Trs31p_Trs33p COPII fusion
   H2O [cytoplasm] + GTP [cytoplasm] + YIL043C_COP_coated [cytoplasm] -> H+ [cytoplasm] + phosphate [cytoplasm] + GDP [cytoplasm] + YIL043C [Golgi]

5537. YIL043C mature GLER COPI formation Arf1p Gea1p Gea2p Rer1p Erd2p Cop1p Sec26p Sec27p Sec21p Ret2p Sec28p Ret3p
   2 H2O [cytoplasm] + 2 GTP [cytoplasm] + YIL043C_mature [Golgi] -> 2 H+ [cytoplasm] + 2 phosphate [cytoplasm] + 2 GDP [cytoplasm] + YIL043C_mature_COPI_G1 [cytoplasm]

5538. YIL043C mature GLER COPI uncoating and fission Rer1p Ret2p Cop1p Sec27p Sec21p Bet1p
   YIL043C_mature_COPI_G1 [cytoplasm] -> YIL043C_mature [endoplasmic reticulum]

5539. YIL043C_mature_GLER3_final demand
   YIL043C_mature [endoplasmic reticulum] -> YIL043C_folding [endoplasmic reticulum membrane]

5540. r_4196_1_fwd_complex_formation
   YIL043C_folding [endoplasmic reticulum membrane] -> r_4196_1_fwd_complex [cytoplasm]

5541. r_4196_1_rvs_complex_formation
   YIL043C_folding [endoplasmic reticulum membrane] -> r_4196_1_rvs_complex [cytoplasm]